# Cardiolipin Biosynthesis CL(i-16:0/a-17:0/i-22:0/23:0) (PW436375)

Organism: Mus musculus
Category: Metabolic
Propagated by homology from PW375145

## Summary
Cardiolipin (CL) is an important component of the inner mitochondrial membrane where it constitutes about 20% of the total lipid composition. It is essential for the optimal function of numerous enzymes that are involved in mitochondrial energy metabolism (Wikipedia). Cardiolipin biosynthesis occurs mainly in the mitochondria, but there also exists an alternative synthesis route for CDP-diacylglycerol that takes place in the endoplasmic reticulum. This second route may supplement this pathway. All membrane-localized enzymes are coloured dark green in the image. First, dihydroxyacetone phosphate (or glycerone phosphate) from glycolysis is used by the cytosolic enzyme glycerol-3-phosphate dehydrogenase [NAD(+)] to synthesize sn-glycerol 3-phosphate. Second, the mitochondrial outer membrane enzyme glycerol-3-phosphate acyltransferase esterifies an acyl-group to the sn-1 position of sn-glycerol 3-phosphate to form 1-acyl-sn-glycerol 3-phosphate (lysophosphatidic acid or LPA). Third, the enzyme 1-acyl-sn-glycerol-3-phosphate acyltransferase converts LPA into phosphatidic acid (PA or 1,2-diacyl-sn-glycerol 3-phosphate) by esterifying an acyl-group to the sn-2 position of the glycerol backbone. PA is then transferred to the inner mitochondrial membrane to continue cardiolipin synthesis. Fourth, magnesium-dependent phosphatidate cytidylyltransferase catalyzes the conversion of PA into CDP-diacylglycerol. Fifth, CDP-diacylglycerol--glycerol-3-phosphate 3-phosphatidyltransferase synthesizes phosphatidylglycerophosphate (PGP). Sixth, phosphatidylglycerophosphatase and protein-tyrosine phosphatase dephosphorylates PGP to form phosphatidylglycerol (PG). Last, cardiolipin synthase catalyzes the synthesis of cardiolipin by transferring a phosphatidyl group from a second CDP-diacylglycerol to PG. It requires a divalent metal cation cofactor.

## Reactions among these elements
1. Dihydroxyacetone phosphate + NADH => Glycerol 3-phosphate + NAD; catalyst: Glycerol-3-phosphate dehydrogenase [NAD(+)], cytoplasmic (Gpd1)

## Proteins
Glycerol-3-phosphate dehydrogenase [NAD(+)], cytoplasmic (Gpd1, P13707); Glycerol-3-phosphate dehydrogenase [NAD(+)], cytoplasmic (Gpd1, Q5DTS5); 1-Acyl-sn-glycerol-3-phosphate acyltransferase epsilon (Agpat5, Q9D1E8); 1-acyl-sn-glycerol-3-phosphate acyltransferase epsilon (Agpat5, Q8CGN6); Phosphatidate cytidylyltransferase 2 (Cds2, Q99L43); Phosphatidate cytidylyltransferase 2 (Cds2, Q6NSU1); CDP-diacylglycerol--glycerol-3-phosphate 3-phosphatidyltransferase, mitochondrial (Pgs1, Q8BHF7); CDP-diacylglycerol--glycerol-3-phosphate 3-phosphatidyltransferase, mitochondrial (Pgs1, Q8R4R7); Phosphatidylglycerophosphatase and protein-tyrosine phosphatase 1 (Ptpmt1, Q66GT5); Phosphatidylglycerophosphatase and protein-tyrosine phosphatase 1 (Ptpmt1, Q9D622); Glycerol-3-phosphate acyltransferase; Cardiolipin synthase

## Genes in the diagram
Gpam, Crls1

## Metabolites
Anteisoheptadecanoyl-CoA; CDP-DG(i-16:0/a-17:0); Coenzyme A; Cytidine monophosphate; Cytidine triphosphate; Dihydroxyacetone phosphate; Glycerol 3-phosphate; Hydrogen Ion; Isohexadecanoyl-CoA; NAD; NADH; PG(16:0/16:0); Phosphate; Pyrophosphate; Water